reductive TCA cycle I in an organism or community that the file does not name
Subsystem of ecoli_k12_genome (kshitijtandon/fisabio-gapseq-workshop), a genome-scale metabolic model of an organism or community that the file does not name. It holds 30 reactions and 15 genes.

1. (S)-malate:NAD+ oxidoreductase (rxn00248_c0), EC 1.1.1.37
   NAD + L-Malate <-> H+ + NADH + Oxaloacetate  (cytosol)
   Genes: NP_417703.1

2. acetyl-CoA:oxaloacetate C-acetyltransferase [(pro-S)-carboxymethyl-forming, ADP-phosphorylating] (rxn00257_c0), EC 2.3.3.8, 4.1.3.8
   ATP + CoA + Citrate -> Phosphate + ADP + Acetyl-CoA + Oxaloacetate  (cytosol)

3. pyruvate ferredoxin oxidoreductase (rxn05938_c0), EC 1.2.7.1
   H+ + CO2 + Acetyl-CoA + 2 Reducedferredoxin <-> Pyruvate + CoA + 2 Oxidizedferredoxin  (cytosol)

4. Pyruvate:carbon-dioxide ligase (ADP-forming) (rxn00250_c0), EC 6.4.1.1
   Pyruvate + ATP + H2CO3 -> Phosphate + H+ + ADP + Oxaloacetate  (cytosol)

5. PDH2 (rxn10951_c0), EC 1.2.7.1, 1.2.7.2
   2 H+ + Pyruvate + CoA + FMN -> CO2 + Acetyl-CoA + FMNH2  (cytosol)

6. 2-oxobutanoate:ferredoxin 2-oxidoreductase (CoA-propionylating) (rxn05940_c0), EC 1.2.7.1, 1.2.7.2
   CoA + 2-Oxobutyrate + 2 Oxidizedferredoxin -> H+ + CO2 + Propionyl-CoA + 2 Reducedferredoxin  (cytosol)

7. 2-oxoglutarate synthase (rxn31312_c0), EC 1.2.7.3, 1.2.7.9
   H+ + CO2 + Succinyl-CoA + 2 Reducedferredoxin <-> 2-Oxoglutarate + CoA + 2 Oxidizedferredoxin  (cytosol)

8. (S)-malate hydro-lyase (fumarate-forming) (rxn00799_c0), EC 4.2.1.2
   L-Malate <-> H2O + Fumarate  (cytosol)
   Genes: NP_416128.1 or NP_416129.1 or NP_418546.1 or NP_418562.4

9. fumarate reductase (rxn08527_c0), EC 1.3.5.1
   Fumarate + Menaquinol 8 -> Succinate + Menaquinone 8  (cytosol)
   Genes: (NP_415251.1 or NP_415252.1 or NP_418578.1) and NP_418575.1 and NP_418576.1

10. Succinate:CoA ligase (ADP-forming) (rxn00285_c0), EC 6.2.1.5
   ATP + CoA + Succinate <-> Phosphate + ADP + Succinyl-CoA  (cytosol)
   Genes: NP_415256.1 and NP_415257.1

11. fumarate reductase complex (i.e. FRD, involved in anaerobic respiration, repressed in aerobic respiration) (rxn09272_c0), EC 1.3.5.1
   Succinate + Ubiquinone-8 -> Fumarate + Ubiquinol-8  (cytosol)
   Genes: (NP_415251.1 or NP_415252.1 or NP_417069.1 or NP_418578.1) and NP_418575.1 and NP_418576.1

12. fumarate reductase (rxn08528_c0), EC 1.3.5.1
   Fumarate + 2-Demethylmenaquinol 8 -> Succinate + 2-Demethylmenaquinone 8  (cytosol)
   Genes: (NP_415251.1 or NP_415252.1 or NP_418578.1) and NP_418575.1 and NP_418576.1

13. Succinic dehydrogenase (rxn09417_c0), EC 1.3.5.1
   Succinate + Ubiquinone-6 -> Fumarate + Ubiquinol-6  (cytosol)
   Genes: (NP_415251.1 or NP_415252.1 or NP_417069.1 or NP_418578.1) and NP_418575.1 and NP_418576.1

14. succinate dehydrogenase (menaquinol 7:0 proton) (rxn13706_c0), EC 1.3.5.1
   Fumarate [cytosol] + mql7 [extracellular space] <-> Succinate [cytosol] + Menaquinone 7 [extracellular space]
   Genes: (NP_415251.1 or NP_415252.1 or NP_418578.1) and NP_418575.1 and NP_418576.1

15. succinate dehydrogenase (methylmenaquinol 7: 0proton) (rxn13707_c0), EC 1.3.5.1
   Fumarate [cytosol] + methymenaquinol 7 [extracellular space] -> Succinate [cytosol] + methylmenaquinone 7 [extracellular space]
   Genes: (NP_415251.1 or NP_415252.1 or NP_418578.1) and NP_418575.1 and NP_418576.1

16. citrate hydroxymutase (rxn00973_c0), EC 4.2.1.3, 4.2.1.4
   Citrate <-> Isocitrate  (cytosol)
   Genes: NP_415292.2

17. Isocitrate:NADP+ oxidoreductase (decarboxylating) (rxn00198_c0), EC 1.1.1.42
   NADP + Isocitrate -> CO2 + NADPH + 2-Oxoglutarate  (cytosol)
   Genes: NP_415654.1

18. Isocitrate:NADP+ oxidoreductase (decarboxylating) (rxn01387_c0), EC 1.1.1.42
   NADP + Isocitrate <-> H+ + NADPH + Oxalosuccinate  (cytosol)
   Genes: NP_415654.1

19. oxalosuccinate carboxy-lyase (2-oxoglutarate-forming) (rxn00199_c0), EC 1.1.1.42
   H+ + Oxalosuccinate -> CO2 + 2-Oxoglutarate  (cytosol)
   Genes: NP_415654.1

20. Isocitrate:NADP+ oxidoreductase (rxn15278_c0), EC 1.1.1.42
   NADP + D-threo-Isocitric acid <-> H+ + NADPH + Oxalosuccinate  (cytosol)
   Genes: NP_415654.1

21. Isocitrate:NADP+ oxidoreductase (rxn15279_c0), EC 1.1.1.42
   NADP + D-erythro-Isocitric acid <-> H+ + NADPH + Oxalosuccinate  (cytosol)
   Genes: NP_415654.1

22. isocitrate hydro-lyase (cis-aconitate-forming) (rxn01388_c0), EC 4.2.1.3, 4.2.1.4
   Isocitrate <-> H2O + cis-Aconitate  (cytosol)
   Genes: NP_415292.2

23. citrate hydro-lyase (cis-aconitate-forming) (rxn00974_c0), EC 4.2.1.3, 4.2.1.4
   Citrate <-> H2O + cis-Aconitate  (cytosol)
   Genes: NP_415292.2

24. isocitrate hydro-lyase (cis-aconitate-forming) (rxn15280_c0), EC 4.2.1.3, 4.2.1.4
   D-threo-Isocitric acid <-> H2O + cis-Aconitate  (cytosol)
   Genes: NP_415292.2

25. isocitrate hydro-lyase (cis-aconitate-forming) (rxn15281_c0), EC 4.2.1.3, 4.2.1.4
   D-erythro-Isocitric acid <-> H2O + cis-Aconitate  (cytosol)
   Genes: NP_415292.2

26. Itaconate:CoA ligase (ADP-forming) (rxn01731_c0), EC 6.2.1.5
   H+ + ATP + CoA + Itaconate <-> Phosphate + ADP + Itaconyl-CoA  (cytosol)
   Genes: NP_415256.1 and NP_415257.1

27. citrate hydroxymutase (rxn15171_c0), EC 4.2.1.3, 4.2.1.4
   Citrate <-> D-threo-Isocitric acid  (cytosol)
   Genes: NP_415292.2

28. Isocitrate:NADP+ oxidoreductase (decarboxylating) (rxn15022_c0), EC 1.1.1.42
   NADP + D-threo-Isocitric acid -> CO2 + NADPH + 2-Oxoglutarate  (cytosol)
   Genes: NP_415654.1

29. citrate hydroxymutase (rxn15172_c0), EC 4.2.1.3, 4.2.1.4
   Citrate <-> D-erythro-Isocitric acid  (cytosol)
   Genes: NP_415292.2

30. Isocitrate:NADP+ oxidoreductase (decarboxylating) (rxn15023_c0), EC 1.1.1.42
   NADP + D-erythro-Isocitric acid -> CO2 + NADPH + 2-Oxoglutarate  (cytosol)
   Genes: NP_415654.1